One subsystem of SRR22360821_bin.11 (ParkinsonLab/Chicken_microbiome), a genome-scale metabolic model of an organism or community that the file does not name: 3 reactions and 2 genes.

1. alpha-ketoglutarate decarboxylase, EC 4.1.1.71
   CO2 + Succinatesemialdehyde-thiamindiphosphateanion => H+ + 2-Oxoglutarate + TPP  (cytosol)
   Genes: k141_40624_1340_2980 or k141_49602_1367_3

2. 2-Oxoglutarate carboxy-lyase, EC 4.1.1.71
   H+ + 2-Oxoglutarate => CO2 + 4-Oxobutanoate  (cytosol)
   Genes: k141_40624_1340_2980 or k141_49602_1367_3

3. menaquinone biosynthesis protein-related, EC 4.1.1.71
   H+ + 2-Oxoglutarate + Isochorismate => CO2 + Pyruvate + SHCHC  (cytosol)
   Genes: k141_40624_1340_2980 or k141_49602_1367_3

Genes: k141_40624_1340_2980, k141_49602_1367_3

Subsystem: TCA cycle IV (2-oxoglutarate decarboxylase)